Bisphenol degradation in Elusimicrobium minutum (strain Pei191)
Subsystem of Path2Models BMID000000140931, a genome-scale metabolic model of Elusimicrobium minutum (strain Pei191). It holds 1 reaction and 1 gene.
The model assigns no subsystems; reactions are grouped by the KEGG pathway of their KEGG reaction, so a group may be only a fragment of its pathway. Arrows are two-way because the pipeline did not curate directions.

1. R06891 (MNXR16972_i), EC 1.1.1.-
   H(+) + NADH(2-) + 4'-hydroxyacetophenone ⇌ 4-(1-hydroxyethyl)phenol + NAD(+)  (intracellular)
   Genes: Emin_0469